iYL1228 strain model KP12778: Fatty Acid  Biosynthesis
Organism: Klebsiella pneumoniae strain KP12778
15 reactions and 3 genes.

- 1,2-Diacyl-sn-glycerol (didodecanoyl, n-C12:0) [periplasm] -> 1,2-Diacyl-sn-glycerol (didodecanoyl, n-C12:0) [cytosol]. 1,2 diacylglycerol transport via flipping (periplasm to cytoplasm, n-C12:0), no gene assigned.
- 1,2-Diacyl-sn-glycerol (ditetradecanoyl, n-C14:0) [periplasm] -> 1,2-Diacyl-sn-glycerol (ditetradecanoyl, n-C14:0) [cytosol]. 1,2 diacylglycerol transport via flipping (periplasm to cytoplasm, n-C14:0), no gene assigned.
- 1,2-Diacyl-sn-glycerol (ditetradec-7-enoyl, n-C14:1) [periplasm] -> 1,2-Diacyl-sn-glycerol (ditetradec-7-enoyl, n-C14:1) [cytosol]. 1,2 diacylglycerol transport via flipping (periplasm to cytoplasm, n-C14:1), no gene assigned.
- 1,2-Diacyl-sn-glycerol (dihexadecanoyl, n-C16:0) [periplasm] -> 1,2-Diacyl-sn-glycerol (dihexadecanoyl, n-C16:0) [cytosol]. 1,2 diacylglycerol transport via flipping (periplasm to cytoplasm, n-C16:0), no gene assigned.
- 1,2-Diacyl-sn-glycerol (dihexadec-9-enoyl, n-C16:1) [periplasm] -> 1,2-Diacyl-sn-glycerol (dihexadec-9-enoyl, n-C16:1) [cytosol]. 1,2 diacylglycerol transport via flipping (periplasm to cytoplasm, n-C16:1), no gene assigned.
- 1,2-Diacyl-sn-glycerol (dioctadecanoyl, n-C18:0) [periplasm] -> 1,2-Diacyl-sn-glycerol (dioctadecanoyl, n-C18:0) [cytosol]. 1,2 diacylglycerol transport via flipping (periplasm to cytoplasm, n-C18:0), no gene assigned.
- 1,2-Diacyl-sn-glycerol (dioctadec-11-enoyl, n-C18:1) [periplasm] -> 1,2-Diacyl-sn-glycerol (dioctadec-11-enoyl, n-C18:1) [cytosol]. 1,2 diacylglycerol transport via flipping (periplasm to cytoplasm, n-C18:1), no gene assigned.
- 2 Acetyl-CoA <-> Acetoacetyl-CoA + Coenzyme A in the cytosol. Acetyl-CoA C-acetyltransferase (EC 2.3.1.9), encoded by yqeF or KPN_01540 or KPN_02055.
- Cardiolipin (tetradodecanoyl, n-C12:0) + H2O -> H+ + 1,2-didodecanoyl-sn-glycerol 3-phosphate + Phosphatidylglycerol (didodecanoyl, n-C12:0) in the periplasm. Cardiolipin hydrolase (periplasm, n-C12:0), no gene assigned.
- Cardiolipin (tetratetradecanoyl, n-C14:0) + H2O -> H+ + 1,2-ditetradecanoyl-sn-glycerol 3-phosphate + Phosphatidylglycerol (ditetradecanoyl, n-C14:0) in the periplasm. Cardiolipin hydrolase (periplasm, n-C14:0), no gene assigned.
- Cardiolipin (tetratetradec-7-enoyl, n-C14:1) + H2O -> H+ + 1,2-ditetradec-7-enoyl-sn-glycerol 3-phosphate + Phosphatidylglycerol (ditetradec-7-enoyl, n-C14:1) in the periplasm. Cardiolipin hydrolase (periplasm, n-C14:1), no gene assigned.
- Cardiolipin (tetrahexadecanoyl, n-C16:0) + H2O -> H+ + 1,2-dihexadecanoyl-sn-glycerol 3-phosphate + Phosphatidylglycerol (dihexadecanoyl, n-C16:0) in the periplasm. Cardiolipin hydrolase (periplasm, n-C16:0), no gene assigned.
- Cardiolipin (tetrahexadec-9-enoyl, n-C16:1) + H2O -> H+ + 1,2-dihexadec-9-enoyl-sn-glycerol 3-phosphate + Phosphatidylglycerol (dihexadec-9-enoyl, n-C16:1) in the periplasm. Cardiolipin hydrolase (periplasm, n-C16:1), no gene assigned.
- Cardiolipin (tetraoctadecanoyl, n-C18:0) + H2O -> H+ + 1,2-dioctadecanoyl-sn-glycerol 3-phosphate + Phosphatidylglycerol (dioctadecanoyl, n-C18:0) in the periplasm. Cardiolipin hydrolase (periplasm, n-C18:0), no gene assigned.
- Cardiolipin (tetraoctadec-11-enoyl, n-C18:1) + H2O -> H+ + 1,2-dioctadec-11-enoyl-sn-glycerol 3-phosphate + Phosphatidylglycerol (dioctadec-11-enoyl, n-C18:1) in the periplasm. Cardiolipin hydrolase (periplasm, n-C18:1), no gene assigned.

Genes: yqeF, KPN_01540, KPN_02055